A KEGG organism pathway
Organism: Bifidobacterium bifidum BGN4 (Prokaryotes > Bacteria > Actinomycetota > Bifidobacterium)
Derived from the reference map by orthology, which does not show that the pathway is active here.

[Interactions and regulation (reference wiring, genes placed by orthology)]
ptsI activates ptsH by phosphorylation.
ptsH activates nagE, ptsM, the complex of licC + chbB + licA, BBB_0344 [gatC] and the complex of ulaA + ulaC + ulaB by phosphorylation.
nagE is linked to N-Acetyl-D-glucosamine 6-phosphate (relation type not given).
ptsM is linked to Arbutin 6-phosphate/Salicin 6-phosphate (relation type not given).
BBB_0344 [gatC] is linked to Galactitol 1-phosphate (relation type not given).
The complex of ulaA + ulaC + ulaB is linked to L-Ascorbate 6-phosphate (relation type not given).
The complex of licC + chbB + licA is linked to N,N'-Diacetylchitobiose 6'-phosphate/6-Phospho-beta-D-glucosyl-(1,4)-D-glucose (relation type not given).
N-Acetyl-D-glucosamine is linked to nagE (relation type not given).
Arbutin/Salicin is linked to ptsM (relation type not given).
Galactitol is linked to BBB_0344 [gatC] (relation type not given).
Ascorbate is linked to the complex of ulaA + ulaC + ulaB (relation type not given).
Cellobiose/Chitobiose is linked to the complex of licC + chbB + licA (relation type not given).

[Genes]
ptsM (BBB_1492): beta-glucoside PTS system EIICBA component [K02757; EC 2.7.1.-]
licA (BBB_1715): lichenan-specific phospho transferase enzyme IIA component [K02759; EC 2.7.1.196, 2.7.1.205]
chbB (BBB_1716): N, N'-diacetylchitobiose-specificphospho transferase enzyme IIB component [K02760; EC 2.7.1.196, 2.7.1.205]
licC (BBB_1717): cellobiose PTS system EIIC component [K02761]
BBB_0344: galactitol PTS system EIIC component [K02775]
ptsH (BBB_1732): phosphocarrier protein HPr [K02784]
nagE (BBB_0222): PTS system N-acetylglucosamine-specific EIICBA component [K02804; EC 2.7.1.193]
ulaC (BBB_0026): ascorbate-specific phospho transferase enzyme IIA component [K02821; EC 2.7.1.194]
ulaB (BBB_0027): ascorbate-specific phospho transferase enzyme IIB component [K02822; EC 2.7.1.194]
ulaA (BBB_0028): ascorbate PTS system EIIC component [K03475]
ptsI (BBB_1731): phosphoenolpyruvate-protein phospho transferase [K08483; EC 2.7.3.9]
exp5 (BBB_0221): PTS system glucose-specific EIICBA component [K20108; EC 2.7.1.208]

The pathway described above: Phosphotransferase system (PTS) - Bifidobacterium bifidum BGN4
KEGG pathway bbf02060
Class: Environmental Information Processing > Membrane transport
